A KEGG organism pathway
Organism: Clostridium botulinum F 230613 (Prokaryotes > Bacteria > Clostridia > Clostridium) (part 3 of 5)
Genes are placed on KEGG's reference pathway by orthology. The organism may not use every step.

Reaction sequence 37 (genes listed for only part of it):
6) 5,10-Methylenetetrahydrofolate <=> 5-Methyltetrahydrofolate. 5-Methyltetrahydrofolate + NAD+ <=> 5,10-Methylenetetrahydrofolate + NADH + H+ (R07168, EC 1.5.1.54). Catalysed by methylenetetrahydrofolate reductase (NADH): CBF_1681.
7) CO + 5-Methyltetrahydrofolate => Tetrahydrofolate + Acetyl-CoA. Reaction R02289 then R08433 or R10243. No gene is listed for this step.

Reaction sequence 38 (genes listed for only part of it):
1) L-Glutamate <=> L-Glutamyl-tRNA(Glu). tRNA(Glu) + L-Glutamate + ATP <=> L-Glutamyl-tRNA(Glu) + Diphosphate + AMP (R05578, EC 6.1.1.17, 6.1.1.24). Catalysed by glutamyl-tRNA synthetase: CBF_1155.
2) L-Glutamyl-tRNA(Glu) <=> (S)-4-Amino-5-oxopentanoate. Reaction R04109. No gene is listed for this step.
3) (S)-4-Amino-5-oxopentanoate <=> 5-Aminolevulinate. Reaction R02272. No gene is listed for this step.
4) 5-Aminolevulinate <=> Porphobilinogen. 2 5-Aminolevulinate <=> Porphobilinogen + 2 H2O (R00036, EC 4.2.1.24). Catalysed by porphobilinogen synthase: CBF_0982.
5) Porphobilinogen <=> Hydroxymethylbilane. 4 Porphobilinogen + H2O <=> Hydroxymethylbilane + 4 Ammonia (R00084, EC 2.5.1.61). Catalysed by hydroxymethylbilane synthase: hemC (CBF_0979).
6) Hydroxymethylbilane <=> Uroporphyrinogen III. Reaction R03165. No gene is listed for this step.
7) Uroporphyrinogen III <=> Coproporphyrinogen III. Uroporphyrinogen III <=> Coproporphyrinogen III + 4 CO2 (R03197, EC 4.1.1.37). Catalysed by uroporphyrinogen decarboxylase: CBF_2282.
8) Coproporphyrinogen III <=> Protoporphyrinogen IX. Reaction R03220 or R06895. No gene is listed for this step.
9) Protoporphyrinogen IX <=> Protoporphyrin. Protoporphyrinogen IX + 3 Quinone <=> Protoporphyrin + 3 Hydroquinone (R09489, EC 1.3.5.3). Catalysed by menaquinone-dependent protoporphyrinogen oxidase: CBF_1078.
10) Protoporphyrin <=> Heme. Reaction R00310. No gene is listed for this step.

Reaction sequence 39 (genes listed for only part of it):
1) D-Gluconic acid <=> 2-Dehydro-3-deoxy-D-gluconate. Reaction R01538. No gene is listed for this step.
2) 2-Dehydro-3-deoxy-D-gluconate <=> 2-Dehydro-3-deoxy-6-phospho-D-gluconate. ATP + 2-Dehydro-3-deoxy-D-gluconate <=> ADP + 2-Dehydro-3-deoxy-6-phospho-D-gluconate (R01541, EC 2.7.1.45). Catalysed by 2-dehydro-3-deoxygluconokinase: CBF_0334.
3) 2-Dehydro-3-deoxy-6-phospho-D-gluconate <=> D-Glyceraldehyde 3-phosphate + Pyruvate (R05605, EC 4.1.2.14). Catalysed by 2-dehydro-3-deoxyphosphogluconate aldolase / (4S)-4-hydroxy-2-oxoglutarate aldolase: eda (CBF_0333).
4) D-Glyceraldehyde 3-phosphate <=> 3-Phospho-D-glyceroyl phosphate. Reaction R01061 (gap-1, gap-2), as in step 6 of reaction sequence 2. Alternatively: Reaction R01063 (gap-2), as in step 6 of reaction sequence 2.
5) 3-Phospho-D-glyceroyl phosphate <=> 3-Phospho-D-glycerate. Reaction R01512 (pgk), as in step 7 of reaction sequence 2.

Reaction sequence 40 (genes listed for only part of it):
1) IMP <=> Xanthosine 5'-phosphate. IMP + NAD+ + H2O <=> Xanthosine 5'-phosphate + NADH + H+ (R01130, EC 1.1.1.205). Catalysed by IMP dehydrogenase: guaB (CBF_3448).
2) Xanthosine 5'-phosphate <=> GMP. ATP + Xanthosine 5'-phosphate + Ammonia <=> AMP + Diphosphate + GMP (R01230, EC 6.3.5.2). Catalysed by GMP synthase (glutamine-hydrolysing): guaA (CBF_3447). Alternatively: ATP + Xanthosine 5'-phosphate + L-Glutamine + H2O <=> AMP + Diphosphate + GMP + L-Glutamate (R01231, EC 6.3.5.2). Catalysed by GMP synthase (glutamine-hydrolysing): guaA.
3) GMP <=> GDP. ATP + GMP <=> ADP + GDP (R00332, EC 2.7.4.8). Catalysed by guanylate kinase: gmk (CBF_2566).
4) GDP <=> GTP. Reaction R00330. No gene is listed for this step.

Reaction sequence 41 (genes listed for only part of it):
1) L-Aspartate <=> Iminoaspartate. L-Aspartate + Oxygen <=> Iminoaspartate + Hydrogen peroxide (R00481, EC 1.4.3.16). Catalysed by L-aspartate oxidase: nadB (CBF_1511).
2) Iminoaspartate <=> Quinolinate. Quinolinate + 2 H2O + Orthophosphate <=> Iminoaspartate + Glycerone phosphate (R04292, EC 2.5.1.72). Catalysed by quinolinate synthase: nadA (CBF_1512).
3) Quinolinate <=> Nicotinate D-ribonucleotide. Nicotinate D-ribonucleotide + Diphosphate + CO2 <=> Quinolinate + 5-Phospho-alpha-D-ribose 1-diphosphate (R03348, EC 2.4.2.19). Catalysed by nicotinate-nucleotide pyrophosphorylase (carboxylating): nadC (CBF_1510).
4) Nicotinate D-ribonucleotide <=> Deamino-NAD+. Reaction R03005. No gene is listed for this step.
5) Deamino-NAD+ <=> NAD+. ATP + Deamino-NAD+ + L-Glutamine + H2O <=> AMP + Diphosphate + NAD+ + L-Glutamate (R00257, EC 6.3.5.1). Catalysed by NAD+ synthase (glutamine-hydrolysing): nadE (CBF_0584).

Reaction sequence 42 (genes listed for only part of it):
1) L-Valine <=> 3-Methyl-2-oxobutanoic acid. L-Valine + 2-Oxoglutarate <=> 3-Methyl-2-oxobutanoic acid + L-Glutamate (R01214, EC 2.6.1.42). Catalysed by branched-chain amino acid aminotransferase: CBF_2798.
2) 3-Methyl-2-oxobutanoic acid <=> 2-Dehydropantoate. Reaction R01226. No gene is listed for this step.
3) 2-Dehydropantoate <=> (R)-Pantoate. (R)-Pantoate + NADP+ <=> 2-Dehydropantoate + NADPH + H+ (R02472, EC 1.1.1.169). Catalysed by 2-dehydropantoate 2-reductase: CBF_1225.
4) New starting compound: L-Aspartate <=> beta-Alanine. L-Aspartate <=> beta-Alanine + CO2 (R00489, EC 4.1.1.11, 4.1.1.15). Catalysed by aspartate 1-decarboxylase: CBF_0475; glutamate decarboxylase: CBF_1964.
5) (R)-Pantoate + beta-Alanine <=> Pantothenate. ATP + (R)-Pantoate + beta-Alanine <=> AMP + Diphosphate + Pantothenate (R02473, EC 6.3.2.1). Catalysed by pantoate--beta-alanine ligase: panC (CBF_0476).

Reaction sequence 43 (genes listed for only part of it):
1) Acetyl-CoA <=> Malonyl-CoA. ATP + Acetyl-CoA + HCO3- <=> ADP + Orthophosphate + Malonyl-CoA (R00742, EC 6.4.1.2). Catalysed by acetyl-CoA carboxylase carboxyl transferase subunit alpha: accA (CBF_3785); acetyl-CoA carboxylase carboxyl transferase subunit beta: accD (CBF_3786); acetyl-CoA carboxylase biotin carboxyl carrier protein: accB (CBF_3790).
2) Malonyl-CoA <=> Malonyl-[acyl-carrier protein]. Malonyl-CoA + Acyl-carrier protein <=> CoA + Malonyl-[acyl-carrier protein] (R01626, EC 2.3.1.39). Catalysed by [acyl-carrier-protein] S-malonyltransferase: fabD (CBF_3793).
3) From the substrate of step 1: Acetyl-CoA <=> Acetyl-[acyl-carrier protein]. Reaction R01624. No gene is listed for this step.
4) Acetyl-[acyl-carrier protein] + Malonyl-[acyl-carrier protein] <=> Acetoacetyl-[acp]. Reaction R04355 (fabF), as in step 1 of reaction sequence 1.
* Alternative to steps 3-4: Acetyl-CoA + Malonyl-[acyl-carrier protein] <=> Acetoacetyl-[acp]. Acetyl-CoA + Malonyl-[acyl-carrier protein] <=> Acetoacetyl-[acp] + CoA + CO2 (R10707, EC 2.3.1.180). Catalysed by 3-oxoacyl-[acyl-carrier-protein] synthase III: CBF_0777, fabH (CBF_3796).

Reaction sequence 44 (genes listed for only part of it):
1) UDP <=> dUDP. Reaction R02018. No gene is listed for this step.
2) dUDP <=> dUTP. Reaction R02331. No gene is listed for this step.
3) dUTP <=> dUMP. dUTP + H2O <=> dUMP + Diphosphate (R02100, EC 3.6.1.23). Catalysed by dUTP diphosphatase: CBF_1292.
4) dUMP <=> dTMP. dUMP + 5,10-Methylenetetrahydrofolate <=> Dihydrofolate + dTMP (R02101, EC 2.1.1.45). Catalysed by thymidylate synthase: thyA (CBF_0824). Alternatively: 5,10-Methylenetetrahydrofolate + dUMP + NADPH + H+ <=> Tetrahydrofolate + dTMP + NADP+ (R06613, EC 2.1.1.148). Catalysed by thymidylate synthase (FAD): thyX (CBF_3672).
5) dTMP <=> dTDP. ATP + dTMP <=> ADP + dTDP (R02094, EC 2.7.4.9). Catalysed by dTMP kinase: CBF_0085.
6) dTDP <=> dTTP. Reaction R02093. No gene is listed for this step.

Reaction sequence 45:
1) Dimethylallyl diphosphate + Isopentenyl diphosphate <=> Geranyl diphosphate. Dimethylallyl diphosphate + Isopentenyl diphosphate <=> Diphosphate + Geranyl diphosphate (R01658, EC 2.5.1.1). Catalysed by geranylgeranyl diphosphate synthase, type II: ispA (CBF_1930).
2) Geranyl diphosphate + Isopentenyl diphosphate <=> trans,trans-Farnesyl diphosphate. Geranyl diphosphate + Isopentenyl diphosphate <=> Diphosphate + trans,trans-Farnesyl diphosphate (R02003, EC 2.5.1.10). Catalysed by geranylgeranyl diphosphate synthase, type II: ispA.
3) trans,trans-Farnesyl diphosphate + Isopentenyl diphosphate <=> Geranylgeranyl diphosphate. trans,trans-Farnesyl diphosphate + Isopentenyl diphosphate <=> Diphosphate + Geranylgeranyl diphosphate (R02061, EC 2.5.1.29). Catalysed by geranylgeranyl diphosphate synthase, type II: ispA.

Reaction sequence 46 (genes listed for only part of it):
1) IMP <=> N6-(1,2-Dicarboxyethyl)-AMP. GTP + IMP + L-Aspartate <=> GDP + Orthophosphate + N6-(1,2-Dicarboxyethyl)-AMP (R01135, EC 6.3.4.4). Catalysed by adenylosuccinate synthase: purA (CBF_3810).
2) N6-(1,2-Dicarboxyethyl)-AMP <=> AMP. N6-(1,2-Dicarboxyethyl)-AMP <=> Fumarate + AMP (R01083, EC 4.3.2.2). Catalysed by adenylosuccinate lyase: CBF_2441.
3) AMP <=> ADP. ATP + AMP <=> 2 ADP (R00127, EC 2.7.4.3). Catalysed by adenylate kinase: adk (CBF_3627).
4) ADP <=> ATP. Reaction R00331. No gene is listed for this step.

Reaction sequence 47 (genes listed for only part of it):
1) UMP <=> UDP. ATP + UMP <=> ADP + UDP (R00158, EC 2.7.4.22). Catalysed by uridylate kinase: pyrH (CBF_2479).
2) UDP <=> UTP. Reaction R00156. No gene is listed for this step.
3) UTP <=> CTP. ATP + UTP + Ammonia <=> ADP + Orthophosphate + CTP (R00571, EC 6.3.4.2). Catalysed by CTP synthase: pyrG (CBF_0160). Alternatively: ATP + UTP + L-Glutamine + H2O <=> ADP + Orthophosphate + CTP + L-Glutamate (R00573, EC 6.3.4.2). Catalysed by CTP synthase: pyrG.
4) CTP <=> CDP. Reaction R00570. No gene is listed for this step.

Reaction sequence 48 (genes listed for only part of it):
1) L-Threonine <=> 2-Oxobutanoate. L-Threonine <=> 2-Oxobutanoate + Ammonia (R00996, EC 4.3.1.19). Catalysed by threonine dehydratase: ilvA (CBF_3675).
2) 2-Oxobutanoate <=> (S)-2-Aceto-2-hydroxybutanoate. Reaction R08648. No gene is listed for this step.
3) (S)-2-Aceto-2-hydroxybutanoate => (R)-3-Hydroxy-3-methyl-2-oxopentanoate. Reaction R05069. No gene is listed for this step.
4) (R)-3-Hydroxy-3-methyl-2-oxopentanoate => (R)-2,3-Dihydroxy-3-methylpentanoate. Reaction R05068. No gene is listed for this step.
5) (R)-2,3-Dihydroxy-3-methylpentanoate <=> (S)-3-Methyl-2-oxopentanoic acid. (R)-2,3-Dihydroxy-3-methylpentanoate <=> (S)-3-Methyl-2-oxopentanoic acid + H2O (R05070, EC 4.2.1.9). Catalysed by dihydroxy-acid dehydratase: ilvD (CBF_0332).
6) (S)-3-Methyl-2-oxopentanoic acid <=> L-Isoleucine. L-Isoleucine + 2-Oxoglutarate <=> (S)-3-Methyl-2-oxopentanoic acid + L-Glutamate (R02199, EC 2.6.1.42). Catalysed by branched-chain amino acid aminotransferase: CBF_2798.

Reaction sequence 49 (genes listed for only part of it):
1) L-Methionine <=> S-Adenosyl-L-methionine. Orthophosphate + Diphosphate + S-Adenosyl-L-methionine <=> ATP + L-Methionine + H2O (R00177, EC 2.5.1.6). Catalysed by S-adenosylmethionine synthetase: metK (CBF_0200).
2) S-Adenosyl-L-methionine <=> S-Adenosyl-L-homocysteine. Reaction R10404. No gene is listed for this step.
3) S-Adenosyl-L-homocysteine <=> S-Ribosyl-L-homocysteine. S-Adenosyl-L-homocysteine + H2O <=> S-Ribosyl-L-homocysteine + Adenine (R00194, EC 3.2.2.9). Catalysed by adenosylhomocysteine nucleosidase: mtnN (CBF_1534).
4) S-Ribosyl-L-homocysteine <=> L-Homocysteine. S-Ribosyl-L-homocysteine <=> (S)-4,5-Dihydroxypentane-2,3-dione + L-Homocysteine (R01291, EC 4.4.1.21). Catalysed by S-ribosylhomocysteine lyase: CBF_0785.
5) L-Homocysteine <=> L-Cystathionine. Reaction R10305. No gene is listed for this step.
6) L-Cystathionine <=> L-Cysteine. Reaction R01001. No gene is listed for this step.

Reaction sequence 50 (genes listed for only part of it):
1) Glycine + NAD+ <=> ADP-5-ethyl-4-methylthiazole-2-carboxylate. Reaction R12026. No gene is listed for this step.
2) ADP-5-ethyl-4-methylthiazole-2-carboxylate <=> 2-(2-Carboxy-4-methylthiazol-5-yl)ethyl phosphate. Reaction R10711. No gene is listed for this step.
3) New starting compound: Aminoimidazole ribotide <=> 4-Amino-2-methyl-5-(phosphooxymethyl)pyrimidine. Aminoimidazole ribotide + S-Adenosyl-L-methionine <=> 4-Amino-2-methyl-5-(phosphooxymethyl)pyrimidine + 5'-Deoxyadenosine + L-Methionine + Formate + CO (R03472, EC 4.1.99.17). Catalysed by phosphomethylpyrimidine synthase: CBF_2959.
4) 4-Amino-2-methyl-5-(phosphooxymethyl)pyrimidine <=> 4-Amino-5-hydroxymethyl-2-methylpyrimidine diphosphate. Reaction R04509 (thiD-1, thiD-2), as in step 3 of reaction sequence 13.
5) 4-Amino-5-hydroxymethyl-2-methylpyrimidine diphosphate + 2-(2-Carboxy-4-methylthiazol-5-yl)ethyl phosphate <=> Thiamin monophosphate. 4-Amino-5-hydroxymethyl-2-methylpyrimidine diphosphate + 2-(2-Carboxy-4-methylthiazol-5-yl)ethyl phosphate <=> Thiamin monophosphate + Diphosphate + CO2 (R10712, EC 2.5.1.3). Catalysed by thiamine-phosphate pyrophosphorylase: thiE.
6) Thiamin monophosphate <=> Thiamin diphosphate. Reaction R00617. No gene is listed for this step.

Reaction sequence 51 (genes listed for only part of it):
1) UDP-N-acetyl-alpha-D-glucosamine <=> UDP-N-acetyl-2-amino-2-deoxy-D-glucuronate. UDP-N-acetyl-alpha-D-glucosamine + 2 NAD+ + H2O <=> UDP-N-acetyl-2-amino-2-deoxy-D-glucuronate + 2 NADH + 2 H+ (R00421, EC 1.1.1.136). Catalysed by UDP-N-acetyl-D-glucosamine dehydrogenase: CBF_3156.
2) UDP-N-acetyl-2-amino-2-deoxy-D-glucuronate <=> UDP-2-acetamido-2-deoxy-alpha-D-ribo-hex-3-uluronate. UDP-N-acetyl-2-amino-2-deoxy-D-glucuronate + NAD+ <=> UDP-2-acetamido-2-deoxy-alpha-D-ribo-hex-3-uluronate + NADH + H+ (R10140, EC 1.1.1.335). Catalysed by UDP-N-acetyl-2-amino-2-deoxyglucuronate dehydrogenase: CBF_3155.
3) UDP-2-acetamido-2-deoxy-alpha-D-ribo-hex-3-uluronate <=> UDP-2-acetamido-3-amino-2,3-dideoxy-alpha-D-glucuronate. Reaction R10141. No gene is listed for this step.
4) UDP-2-acetamido-3-amino-2,3-dideoxy-alpha-D-glucuronate <=> UDP-2,3-diacetamido-2,3-dideoxy-alpha-D-glucuronate. Reaction R10100. No gene is listed for this step.
5) UDP-2,3-diacetamido-2,3-dideoxy-alpha-D-glucuronate <=> UDP-2,3-diacetamido-2,3-dideoxy-alpha-D-mannuronate (R09600, EC 5.1.3.23). Catalysed by UDP-GlcNAc3NAcA epimerase: CBF_3148.

Reaction sequence 52 (genes listed for only part of it):
1) D-Fructose 6-phosphate <=> D-Mannose 6-phosphate. D-Mannose 6-phosphate <=> D-Fructose 6-phosphate (R00772, EC 5.3.1.8). Catalysed by mannose-6-phosphate isomerase: manA (CBF_0458).
2) D-Mannose 6-phosphate <=> D-Mannose 1-phosphate. Reaction R01818. No gene is listed for this step.
3) D-Mannose 1-phosphate <=> GDP-mannose. GTP + D-Mannose 1-phosphate <=> Diphosphate + GDP-mannose (R00885, EC 2.7.7.13). Catalysed by mannose-1-phosphate guanylyltransferase: CBF_0130.
4) GDP-mannose <=> GDP-4-dehydro-6-deoxy-D-mannose. Reaction R00888. No gene is listed for this step.
5) GDP-4-dehydro-6-deoxy-D-mannose <=> GDP-4-amino-4,6-dideoxy-alpha-D-mannose. GDP-4-amino-4,6-dideoxy-alpha-D-mannose + 2-Oxoglutarate <=> GDP-4-dehydro-6-deoxy-D-mannose + L-Glutamate (R10460, EC 2.6.1.102). Catalysed by perosamine synthetase: CBF_2761.

Reaction sequence 53 (genes listed for only part of it):
1) L-Arginine <=> Agmatine. L-Arginine <=> Agmatine + CO2 (R00566, EC 4.1.1.19). Catalysed by arginine decarboxylase: CBF_3165.
2) Agmatine <=> Putrescine. Reaction R01157. No gene is listed for this step.
3) New starting compound: S-Adenosyl-L-methionine <=> S-Adenosylmethioninamine. S-Adenosyl-L-methionine + H+ <=> S-Adenosylmethioninamine + CO2 (R00178, EC 4.1.1.50). Catalysed by S-adenosylmethionine decarboxylase: CBF_3521.
4) S-Adenosylmethioninamine + Putrescine <=> Spermidine. Reaction R01920. No gene is listed for this step.

Reaction sequence 54 (genes listed for only part of it):
1) Triacylglycerol <=> 1,2-Diacyl-sn-glycerol. Triacylglycerol + H2O <=> 1,2-Diacyl-sn-glycerol + Fatty acid (R02250, EC 3.1.1.3). Catalysed by triacylglycerol lipase: CBF_0912, CBF_2105.
2) 1,2-Diacyl-sn-glycerol <=> 1-Acylglycerol. 1,2-Diacyl-sn-glycerol + H2O <=> 1-Acylglycerol + Fatty acid (R02687, EC 3.1.1.3). Catalysed by triacylglycerol lipase: CBF_0912, CBF_2105.
3) 1-Acylglycerol <=> Glycerol. Reaction R01351. No gene is listed for this step.

Reaction sequence 55 (genes listed for only part of it):
1) D-Glucose 1-phosphate <=> dTDP-glucose. dTTP + D-Glucose 1-phosphate <=> Diphosphate + dTDP-glucose (R02328, EC 2.7.7.24). Catalysed by glucose-1-phosphate thymidylyltransferase: CBF_2101.
2) dTDP-glucose <=> dTDP-4-oxo-6-deoxy-D-glucose. dTDP-glucose <=> dTDP-4-oxo-6-deoxy-D-glucose + H2O (R06513, EC 4.2.1.46). Catalysed by dTDP-glucose 4,6-dehydratase: CBF_2102.
3) dTDP-4-oxo-6-deoxy-D-glucose <=> dTDP-4-dehydro-beta-L-rhamnose. Reaction R06514. No gene is listed for this step.
4) dTDP-4-dehydro-beta-L-rhamnose <=> dTDP-L-rhamnose. Reaction R02777. No gene is listed for this step.

Further reactions:
* Hexanoyl-CoA <=> trans-Hex-2-enoyl-CoA. Hexanoyl-CoA + FAD <=> trans-Hex-2-enoyl-CoA + FADH2 (R04751, EC 1.3.8.1). Catalysed by butyryl-CoA dehydrogenase: bcd (CBF_3330).
* 3-Oxohexanoyl-CoA <=> Butanoyl-CoA + Acetyl-CoA. Acetyl-CoA + Butanoyl-CoA <=> CoA + 3-Oxohexanoyl-CoA (R01177, EC 2.3.1.9). Catalysed by acetyl-CoA C-acetyltransferase: CBF_3331.
* Butanoyl-CoA <=> Crotonoyl-CoA. Butanoyl-CoA + FAD <=> FADH2 + Crotonoyl-CoA (R01175, EC 1.3.8.1). Catalysed by butyryl-CoA dehydrogenase: bcd.
* Crotonoyl-CoA <=> (S)-3-Hydroxybutanoyl-CoA. (S)-3-Hydroxybutanoyl-CoA <=> Crotonoyl-CoA + H2O (R03026, EC 4.2.1.150). Catalysed by short-chain-enoyl-CoA hydratase: crt (CBF_3333).
* Acetoacetyl-CoA <=> Acetyl-CoA. 2 Acetyl-CoA <=> CoA + Acetoacetyl-CoA (R00238, EC 2.3.1.9). Catalysed by acetyl-CoA C-acetyltransferase: CBF_3331.
* Acetaldehyde <=> Acetyl-CoA. Acetaldehyde + CoA + NAD+ <=> Acetyl-CoA + NADH + H+ (R00228, EC 1.2.1.10). Catalysed by acetaldehyde dehydrogenase (acetylating): eutE (CBF_2135); acetaldehyde dehydrogenase / alcohol dehydrogenase: CBF_0384.
* 2-Oxoglutarate <=> L-Glutamate. L-Glutamate + NADP+ + H2O <=> 2-Oxoglutarate + Ammonia + NADPH + H+ (R00248, EC 1.4.1.13). Catalysed by glutamate synthase (NADPH) small chain: gltA-1 (CBF_1704), gltA-2 (CBF_3456).
* 5'-Methylthioadenosine <=> 5-Methylthio-D-ribose. 5'-Methylthioadenosine + H2O <=> Adenine + 5-Methylthio-D-ribose (R01401, EC 3.2.2.9). Catalysed by adenosylhomocysteine nucleosidase: mtnN.
* 5-Methylthio-D-ribose <=> S-Methyl-5-thio-D-ribose 1-phosphate. ATP + 5-Methylthio-D-ribose <=> ADP + S-Methyl-5-thio-D-ribose 1-phosphate (R04143, EC 2.7.1.100). Catalysed by 5-methylthioribose kinase: mtnK (CBF_1326).
* 5'-Methylthioadenosine <=> S-Methyl-5-thio-D-ribose 1-phosphate. 5'-Methylthioadenosine + Orthophosphate <=> Adenine + S-Methyl-5-thio-D-ribose 1-phosphate (R01402, EC 2.4.2.28). Catalysed by purine-nucleoside/S-methyl-5'-thioadenosine phosphorylase / adenosine deaminase: CBF_2583.
* S-Methyl-5-thio-D-ribose 1-phosphate <=> S-Methyl-5-thio-D-ribulose 1-phosphate (R04420, EC 5.3.1.23). Catalysed by methylthioribose-1-phosphate isomerase: mtnA (CBF_1327).
* (R)-2,3-Dihydroxy-3-methylbutanoate <=> 3-Methyl-2-oxobutanoic acid. (R)-2,3-Dihydroxy-3-methylbutanoate <=> 3-Methyl-2-oxobutanoic acid + H2O (R04441, EC 4.2.1.9). Catalysed by dihydroxy-acid dehydratase: ilvD.
* (5S,6S)-6-Amino-5-hydroxycyclohexa-1,3-diene-1-carboxylate <=> (1R,6S)-6-Amino-5-oxocyclohex-2-ene-1-carboxylate (R09707, EC 5.3.3.17). Catalysed by trans-2,3-dihydro-3-hydroxyanthranilate isomerase: CBF_2211.
* L-2-Aminoadipate <=> 2-Oxoadipate. L-2-Aminoadipate + 2-Oxoglutarate <=> 2-Oxoadipate + L-Glutamate (R01939, EC 2.6.1.39). Catalysed by 2-aminoadipate transaminase: CBF_1776.
* Precorrin 2 <=> Precorrin 3A. S-Adenosyl-L-methionine + Precorrin 2 <=> S-Adenosyl-L-homocysteine + Precorrin 3A + H+ (R03948, EC 2.1.1.130). Catalysed by precorrin-2/cobalt-factor-2 C20-methyltransferase: cobI.
* Precorrin 3B <=> Precorrin 4. S-Adenosyl-L-methionine + Precorrin 3B <=> S-Adenosyl-L-homocysteine + Precorrin 4 (R05180, EC 2.1.1.131). Catalysed by precorrin-3B C17-methyltransferase / cobalt-factor III methyltransferase: cobJ.
* Precorrin 4 <=> Precorrin 5. S-Adenosyl-L-methionine + Precorrin 4 <=> S-Adenosyl-L-homocysteine + Precorrin 5 (R05181, EC 2.1.1.133). Catalysed by precorrin-4/cobalt-precorrin-4 C11-methyltransferase: cobM.
* Precorrin 6X <=> Precorrin 6Y. Precorrin 6Y + NADP+ <=> Precorrin 6X + NADPH + H+ (R05150, EC 1.3.1.54). Catalysed by precorrin-6A/cobalt-precorrin-6A reductase: cobK.
* Hydrogenobyrinate <=> Hydrogenobyrinate a,c diamide. Hydrogenobyrinate + 2 L-Glutamine + 2 ATP + 2 H2O <=> Hydrogenobyrinate a,c diamide + 2 Orthophosphate + 2 L-Glutamate + 2 ADP (R05224, EC 6.3.5.9). Catalysed by cobyrinic acid a,c-diamide synthase: cobB.
* D-Glycerate <=> 2-Phospho-D-glycerate. D-Glycerate + ATP <=> 2-Phospho-D-glycerate + ADP (R08572, EC 2.7.1.165). Catalysed by glycerate 2-kinase: glxK (CBF_2273).
* alpha-D-Glucose 6-phosphate <=> beta-D-Glucose 6-phosphate (R02739, EC 5.3.1.9). Catalysed by glucose-6-phosphate isomerase: CBF_3431.
* Glyoxylate + L-Glutamate <=> 2-Oxoglutarate + Glycine. Glycine + 2-Oxoglutarate <=> Glyoxylate + L-Glutamate (R00372, EC 2.6.1.-). Catalysed by 2-aminoadipate transaminase: CBF_1776.
* Glyoxylate <=> Glycine. L-Alanine + Glyoxylate <=> Pyruvate + Glycine (R00369, EC 2.6.1.-). Catalysed by 2-aminoadipate transaminase: CBF_1776.
* Uridine <=> alpha-D-Ribose 1-phosphate. Uridine + Orthophosphate <=> Uracil + alpha-D-Ribose 1-phosphate (R01876, EC 2.4.2.2). Catalysed by pyrimidine-nucleoside phosphorylase: CBF_1847; purine/pyrimidine-nucleoside phosphorylase: CBF_3312.
* D-Ribulose 1-phosphate <=> Glycerone phosphate. D-Ribulose 1-phosphate <=> Glycerone phosphate + Glycolaldehyde (R12696, EC 4.1.2.17). Catalysed by L-fuculose-phosphate aldolase: CBF_1329.
* L-Tyrosine <=> Iminoglycine. L-Tyrosine + S-Adenosyl-L-methionine + Reduced acceptor <=> Iminoglycine + 4-Cresol + 5'-Deoxyadenosine + L-Methionine + Acceptor (R10246, EC 4.1.99.19). Catalysed by 2-iminoacetate synthase: CBF_3774.
* Xylitol <=> D-Xylulose. Xylitol + NAD+ <=> D-Xylulose + NADH + H+ (R01896, EC 1.1.1.14). Catalysed by L-iditol 2-dehydrogenase: CBF_2174, CBF_3584.
* (3S)-3-Hydroxyadipyl-CoA <=> 3-Oxoadipyl-CoA. (3S)-3-Hydroxyadipyl-CoA + NAD+ <=> 3-Oxoadipyl-CoA + NADH + H+ (R06941, EC 1.1.1.157). Catalysed by 3-hydroxybutyryl-CoA dehydrogenase: hbd (CBF_3332).
* (Z)-But-2-ene-1,2,3-tricarboxylate <=> (2S,3R)-3-Hydroxybutane-1,2,3-tricarboxylate. (2S,3R)-3-Hydroxybutane-1,2,3-tricarboxylate <=> (Z)-But-2-ene-1,2,3-tricarboxylate + H2O (R04425, EC 4.2.1.99). Catalysed by aconitate hydratase A / 2-methylisocitrate dehydratase: CBF_0470.
* L-Leucine <=> 4-Methyl-2-oxopentanoate. L-Leucine + 2-Oxoglutarate <=> 4-Methyl-2-oxopentanoate + L-Glutamate (R01090, EC 2.6.1.42). Catalysed by branched-chain amino acid aminotransferase: CBF_2798.
* Oxaloacetate <=> L-Aspartate. L-Aspartate + 2-Oxoglutarate <=> Oxaloacetate + L-Glutamate (R00355, EC 2.6.1.1). Catalysed by aspartate aminotransferase: aspB-1 (CBF_1778), aspB-3 (CBF_2444); aspartate aminotransferase: CBF_1066.
* Anthraniloyl-CoA <=> 2-Methylquinolin-4-ol. Anthraniloyl-CoA + 2 Malonyl-CoA <=> 2-Methylquinolin-4-ol + 3 CO2 + 3 CoA (R12049, EC 2.3.1.-). Catalysed by acyl carrier protein: acpP-1 (CBF_2503), CBF_3795.
* Nitrogen <=> Ammonia. 16 ATP + Nitrogen + 8 Reduced ferredoxin + 8 H+ + 16 H2O <=> 16 Orthophosphate + 16 ADP + 8 Oxidized ferredoxin + 2 Ammonia + Hydrogen (R05185, EC 1.18.6.1). Catalysed by nitrogenase iron protein NifH: nifH (CBF_0726).
* D-Glyceraldehyde 3-phosphate <=> 3-Phospho-D-glycerate. D-Glyceraldehyde 3-phosphate + NADP+ + H2O <=> 3-Phospho-D-glycerate + NADPH + H+ (R01058, EC 1.2.1.9). Catalysed by glyceraldehyde-3-phosphate dehydrogenase (NADP+): CBF_1312, CBF_2340.
* Thiamin monophosphate <=> Thiamine. Thiamin monophosphate + H2O <=> Thiamine + Orthophosphate (R02135, EC 3.1.3.100). Catalysed by ribosome biogenesis GTPase / thiamine phosphate phosphatase: rsgA (CBF_2554).
* Thiamine <=> Thiamin diphosphate. ATP + Thiamine <=> AMP + Thiamin diphosphate (R00619, EC 2.7.6.2). Catalysed by thiamine pyrophosphokinase: CBF_2552.
* 2-trans,6-trans-Farnesal <=> Farnesoic acid. 2-trans,6-trans-Farnesal + NAD+ + H2O <=> Farnesoic acid + NADH + H+ (R08146, EC 1.2.1.3). Catalysed by aldehyde dehydrogenase (NAD+): CBF_1160.
* 7,8-Diaminononanoate <=> Dethiobiotin. ATP + 7,8-Diaminononanoate + CO2 <=> ADP + Orthophosphate + Dethiobiotin (R03182, EC 6.3.3.3). Catalysed by dethiobiotin synthetase: bioD (CBF_2297).
* Dethiobiotin <=> Biotin. Dethiobiotin + Sulfur donor + 2 S-Adenosyl-L-methionine + 2 e- + 2 H+ <=> Biotin + 2 L-Methionine + 2 5'-Deoxyadenosine (R01078, EC 2.8.1.6). Catalysed by biotin synthase: bioB (CBF_2298), CBF_3773.
* 7,8-Dihydroneopterin 3'-triphosphate <=> 6-Pyruvoyltetrahydropterin. 7,8-Dihydroneopterin 3'-triphosphate <=> 6-Pyruvoyltetrahydropterin + Triphosphate (R04286, EC 4.2.3.12). Catalysed by 6-pyruvoyltetrahydropterin/6-carboxytetrahydropterin synthase: queD, CBF_1617.
* Ammonia <=> L-Glutamine. ATP + L-Glutamate + Ammonia <=> ADP + Orthophosphate + L-Glutamine (R00253, EC 6.3.1.2). Catalysed by glutamine synthetase: CBF_3751.
* (2R)-O-Phospho-3-sulfolactate <=> (2R)-3-Sulfolactate. (2R)-O-Phospho-3-sulfolactate + H2O <=> (2R)-3-Sulfolactate + Orthophosphate (R05789, EC 3.1.3.71). Catalysed by 2-phosphosulfolactate phosphatase: CBF_3741.
* D-Glyceraldehyde <=> D-Glycerate. D-Glyceraldehyde + H2O + Oxidized ferredoxin <=> D-Glycerate + H+ + Reduced ferredoxin (R08571, EC 1.2.7.5). Catalysed by aldehyde:ferredoxin oxidoreductase: aor (CBF_1985).
* L-Tyrosine <=> 3-(4-Hydroxyphenyl)pyruvate. L-Tyrosine + 2-Oxoglutarate <=> 3-(4-Hydroxyphenyl)pyruvate + L-Glutamate (R00734, EC 2.6.1.1, 2.6.1.9). Catalysed by aspartate aminotransferase: aspB-1, aspB-3; histidinol-phosphate aminotransferase: hisC; aspartate aminotransferase: CBF_1066.
* Propanoyl-CoA <=> Propenoyl-CoA. Electron-transferring flavoprotein + Propanoyl-CoA <=> Reduced electron-transferring flavoprotein + Propenoyl-CoA (R04432, EC 1.3.8.1). Catalysed by butyryl-CoA dehydrogenase: bcd.
* Ascorbate <=> L-Ascorbate 6-phosphate. Protein N(pi)-phospho-L-histidine + Ascorbate <=> Protein histidine + L-Ascorbate 6-phosphate (R07671, EC 2.7.1.194). Catalysed by ascorbate PTS system EIIA or EIIAB component: CBF_2183; ascorbate PTS system EIIB component: CBF_2182; ascorbate PTS system EIIC component: CBF_2181.
* Dimethylamine <=> 2-(Methylthio)ethanesulfonate. Dimethylamine + Coenzyme M <=> 2-(Methylthio)ethanesulfonate + Methylamine (R09999, EC 2.1.1.247, 2.1.1.249). Catalysed by dimethylamine corrinoid protein: mtbC (CBF_1557).
* (8S)-3',8-Cyclo-7,8-dihydroguanosine 5'-triphosphate <=> Precursor Z. (8S)-3',8-Cyclo-7,8-dihydroguanosine 5'-triphosphate + H2O <=> Precursor Z + Diphosphate (R11372, EC 4.6.1.17). Catalysed by cyclic pyranopterin monophosphate synthase: CBF_1990.
* Molybdopterin <=> Adenylated molybdopterin. ATP + Molybdopterin <=> Diphosphate + Adenylated molybdopterin (R09726, EC 2.7.7.75). Catalysed by molybdopterin adenylyltransferase: mog (CBF_1995).
* Adenylated molybdopterin <=> Molybdoenzyme molybdenum cofactor. Adenylated molybdopterin + Molybdate <=> Molybdoenzyme molybdenum cofactor + AMP + H2O (R09735, EC 2.10.1.1). Catalysed by molybdopterin molybdotransferase: CBF_1993, CBF_1994.
* L-Serine <=> Pyruvate. L-Serine <=> Pyruvate + Ammonia (R00220, EC 4.3.1.17, 4.3.1.19). Catalysed by L-serine dehydratase: CBF_1271; threonine dehydratase: ilvA.
* 3-Aminopropanal <=> beta-Alanine. 3-Aminopropanal + NAD+ + H2O <=> beta-Alanine + NADH + H+ (R00904, EC 1.2.1.3). Catalysed by aldehyde dehydrogenase (NAD+): CBF_1160.
* 8-Amino-7-(carboxyamino)nonanoate <=> Dethiobiotin. 8-Amino-7-(carboxyamino)nonanoate + ATP <=> Dethiobiotin + ADP + Orthophosphate (R12934, EC 6.3.3.3). Catalysed by dethiobiotin synthetase: bioD.
* Decaprenol phosphate + UDP-N-acetyl-D-glucosamine <=> GlcNAc-pyrophosphoryldecaprenol. UDP-N-acetyl-D-glucosamine + Decaprenol phosphate <=> UMP + GlcNAc-pyrophosphoryldecaprenol (R12075, EC 2.7.8.35). Catalysed by UDP-GlcNAc:undecaprenyl-phosphate/decaprenyl-phosphate GlcNAc-1-phosphate transferase: tagO (CBF_0175).
* S-Adenosyl-L-methionine <=> S-Adenosyl-L-homocysteine. S-Adenosyl-L-methionine + DNA cytosine <=> S-Adenosyl-L-homocysteine + 5-Methylcytosine in DNA (R04858, EC 2.1.1.37). Catalysed by DNA (cytosine-5)-methyltransferase 1: CBF_2114, CBF_2423.
* (S)-1-Pyrroline-5-carboxylate <=> L-Proline. L-Proline + NADP+ <=> (S)-1-Pyrroline-5-carboxylate + NADPH + H+ (R01251, EC 1.5.1.2). Catalysed by pyrroline-5-carboxylate reductase: proC (CBF_3313).
* Sulfite <=> Hydrogen sulfide. Hydrogen sulfide + 3 NADP+ + 3 H2O <=> Sulfite + 3 NADPH + 3 H+ (R00858, EC 1.8.1.2). Catalysed by anaerobic sulfite reductase subunit C: arsC (CBF_1018); anaerobic sulfite reductase subunit A: asrA (CBF_1016); anaerobic sulfite reductase subunit B: asrB (CBF_1017).
* 1-Acyl-sn-glycerol 3-phosphate <=> Phosphatidate. Phosphatidate + CoA <=> 1-Acyl-sn-glycerol 3-phosphate + Acyl-CoA (R02241, EC 2.3.1.51). Catalysed by 1-acyl-sn-glycerol-3-phosphate acyltransferase: CBF_0241, CBF_0468.
* 2,5-Dioxopentanoate <=> 2-Oxoglutarate. 2,5-Dioxopentanoate + NADP+ + H2O <=> 2-Oxoglutarate + NADPH + H+ (R00264, EC 1.2.1.3). Catalysed by aldehyde dehydrogenase (NAD+): CBF_1160.
* (S)-1-Pyrroline-5-carboxylate <=> L-Proline. L-Proline + NAD+ <=> (S)-1-Pyrroline-5-carboxylate + NADH + H+ (R01248, EC 1.5.1.2). Catalysed by pyrroline-5-carboxylate reductase: proC.
* 3-Phospho-D-glycerate <=> 3-Phosphonooxypyruvate. 3-Phospho-D-glycerate + NAD+ <=> 3-Phosphonooxypyruvate + NADH + H+ (R01513, EC 1.1.1.95). Catalysed by D-3-phosphoglycerate dehydrogenase / 2-oxoglutarate reductase: serA (CBF_1185).
* Chorismate <=> Prephenate (R01715, EC 5.4.99.5). Catalysed by chorismate mutase: aroH (CBF_1783); chorismate mutase: pheB (CBF_3054).
* Phenylpyruvate <=> L-Phenylalanine. L-Phenylalanine + 2-Oxoglutarate <=> Phenylpyruvate + L-Glutamate (R00694, EC 2.6.1.1, 2.6.1.9). Catalysed by aspartate aminotransferase: aspB-1, aspB-3; histidinol-phosphate aminotransferase: hisC; aspartate aminotransferase: CBF_1066.
* L-Glutamate <=> 4-Aminobutanoate. L-Glutamate <=> 4-Aminobutanoate + CO2 (R00261, EC 4.1.1.15). Catalysed by glutamate decarboxylase: CBF_1964.
* L-Ornithine <=> D-Ornithine (R00672, EC 5.1.1.12). Catalysed by ornithine racemase: CBF_2025, CBF_2055.
* D-Glucose 1-phosphate <=> D-Glucose 6-phosphate (R08639, EC 5.4.2.2). Catalysed by phosphoglucomutase: CBF_3163, CBF_3813.
* UDP-N-acetyl-alpha-D-glucosamine <=> UDP-N-acetyl-D-mannosamine (R00420, EC 5.1.3.14). Catalysed by UDP-N-acetylglucosamine 2-epimerase (non-hydrolysing): mnaA (CBF_0176).
* Ubiquinone + NADH + H+ => Ubiquinol + NAD+. Ubiquinone + NADH + H+ + 4 H+ <=> Ubiquinol + NAD+ + 4 H+ (R11945, EC 7.1.1.2). Catalysed by NADH-quinone oxidoreductase subunit E: CBF_1832; NADH-quinone oxidoreductase subunit F: CBF_1831; NADH-quinone oxidoreductase subunit G: CBF_1830.
* D-Ribose 5-phosphate <=> 5-Phospho-alpha-D-ribose 1-diphosphate. ATP + D-Ribose 5-phosphate <=> AMP + 5-Phospho-alpha-D-ribose 1-diphosphate (R01049, EC 2.7.6.1). Catalysed by ribose-phosphate pyrophosphokinase: prsA-2 (CBF_3731).
* ADP + Orthophosphate <=> ATP + H2O. ATP + H2O <=> ADP + Orthophosphate (R00086, EC 3.6.1.15). Catalysed by nucleoside-triphosphatase: CBF_2942.
* D-Ribose 5-phosphate + D-Glyceraldehyde 3-phosphate + L-Glutamine <=> Pyridoxal phosphate. D-Ribose 5-phosphate + D-Glyceraldehyde 3-phosphate + L-Glutamine <=> Pyridoxal phosphate + L-Glutamate + 3 H2O + Orthophosphate (R10089, EC 4.3.3.6). Catalysed by pyridoxal 5'-phosphate synthase pdxS subunit: CBF_2842.
* 2-Oxoadipate <=> Glutaryl-CoA. 2-Oxoadipate + CoA + NAD+ <=> Glutaryl-CoA + CO2 + NADH + H+ (R01933, EC 1.2.1.-). Catalysed by dihydrolipoyl dehydrogenase: lpdA, acoL.

This pathway is Metabolic pathways - Clostridium botulinum F 230613.
KEGG pathway cbm01100
